One subsystem of gaz_fluxes_update (AzizBenA/iABA974_SoF1_GEM), a genome-scale metabolic model of an organism or community that the file does not name: 6 reactions and 4 genes.
The model file names no subsystems; reactions are grouped by the subsystem or pathway that their identifiers have in BiGG, VMH, KEGG or MetaCyc, so a group may be only a fragment of its pathway.

1. A6PAG
   ATP + D-Galactose => ADP + D-Galactose 6-phosphate + H+  (cytosol)

2. A6PAG2
   ATP + Beta D-Galactose => ADP + D-Galactose 6-phosphate + H+  (cytosol)

3. ABFPT2
   ATP + Beta-D-fructose => ADP + D-Fructose 6-phosphate + H+  (cytosol)

4. D Fructose 1 phosphate D glyceraldehyde 3 phosphate lyase, EC 4.1.2.13
   D-Fructose 1-phosphate <=> Dihydroxyacetone phosphate + D-Glyceraldehyde  (cytosol)
   Genes: AAFOLC_04140 or AAFOLC_09475

5. Mannose 1 phosphate guanylyltransferase, EC 2.7.7.13
   GTP + H+ + D-Mannose 1-phosphate => GDP-D-mannose + Diphosphate  (cytosol)
   Genes: AAFOLC_16495

6. D sorbitol dehydrogenase  D fructose producing, EC 1.1.1.14, 1.1.1.15
   Nicotinamide adenine dinucleotide + D-Sorbitol => D-Fructose + H+ + Nicotinamide adenine dinucleotide - reduced  (cytosol)
   Genes: AAFOLC_04685

Subsystem: Fructose and mannose metabolism